Cysteine and methionine metabolism in Hungatella hathewayi
Subsystem of 154046.226 (emmamglass/ProbioticsAndWomensHealth), a genome-scale metabolic model of Hungatella hathewayi. It holds 28 reactions and 50 genes.
The model file names no subsystems; reactions are grouped by the subsystem or pathway that their identifiers have in BiGG, VMH, KEGG or MetaCyc, so a group may be only a fragment of its pathway.
Identifiers like mew:MSWAN_0997 are KEGG genes, often of other species, which seem to stand in for this genome's matching genes.

1. Homoserine O-Succinyltransferase, EC 2.3.1.46
   L-Homoserine + Succinyl-CoA -> O-Succinyl-L-homoserine + CoA  (cytosol)
   Genes: mew:MSWAN_0997 or csh:Closa_3314

2. METBALT-RXN, EC 2.5.1.48, 4.3.1.-
   H2O + O-Succinyl-L-homoserine -> NH3 + Succinate + H+ + 2-Oxobutyrate  (cytosol)
   Genes: med:MELS_1685 or cgv:CGLAU_09920

3. O-Succinylhomoserine (Thiol)-Lyase, EC 2.5.1.48, 4.2.99.9
   L-Cysteine + O-Succinyl-L-homoserine -> Succinate + H+ + (2R)-2-azaniumyl-4-{[(2R)-2-azaniumyl-2-carboxylatoethyl]sulfanyl}butanoate  (cytosol)
   Genes: med:MELS_1685 or cgv:CGLAU_09920

4. Beta-cystathionase, EC 4.4.1.8
   (2R)-2-azaniumyl-4-{[(2R)-2-azaniumyl-2-carboxylatoethyl]sulfanyl}butanoate + H2O -> NH3 + Pyruvate + Homocysteine  (cytosol)
   Genes: bprs:CK3_19310 or dho:Dia5BBH33_14510 or ciu:G4D55_09450

5. L-Cystine L-Cysteine-Lyase (Deaminating), EC 4.4.1.1, 4.4.1.8
   L-Cystine + H2O <-> Thiocysteine + NH3 + Pyruvate  (cytosol)
   Genes: bprs:CK3_19310 or dho:Dia5BBH33_14510 or tlt:OCC_05686 or ciu:G4D55_09450

6. L-cysteate bisulfite-lyase (deaminating), EC 4.4.1.25
   L-Cysteate + H2O <-> NH3 + Pyruvate + Sulfite  (cytosol)
   Genes: eav:EH197_11010

7. 5-Methyltetrahydrofolate:L-homocysteine S-methyltransferase, EC 2.1.1.13
   Homocysteine + 5-Methyltetrahydrofolate <-> L-Methionine + Tetrahydrofolate  (cytosol)
   Genes: eel:EUBELI_01383 or daa:AKL17_2636 or csh:Closa_2452

8. 2-keto-4-methylthiobutyrate transamination, EC 2.6.1.5, 2.6.1.57
   4-methylthio 2-oxobutyrate + L-Glutamate <-> 2-Oxoglutarate + L-Methionine  (cytosol)
   Genes: mdv:C5Q96_00430

9. L-Cysteate:2-oxoglutarate aminotransferase, EC 2.6.1.1
   2-Oxoglutarate + L-Cysteate <-> 3-Sulfopyruvate + L-Glutamate  (cytosol)
   Genes: csh:Closa_1261

10. 3-Sulfino-L-Alanine:2-Oxoglutarate Aminotransferase, EC 2.6.1.1
   3-Sulfinoalanine + 2-Oxoglutarate <-> 3-Sulfinopyruvate + L-Glutamate  (cytosol)
   Genes: csh:Closa_1261

11. CGT, EC 2.6.1.1, 2.6.1.3
   Mercaptopyruvate + L-Glutamate <-> 2-Oxoglutarate + L-Cysteine  (cytosol)
   Genes: csh:Closa_1261

12. L-Cysteine Hydrogen-Sulfide-Lyase (Deaminating; Pyruvate-Forming), EC 4.1.99.1, 4.4.1.1, 4.4.1.28
   H2O + L-Cysteine -> NH3 + Pyruvate + H+ + H2S  (cytosol)
   Genes: bprs:CK3_19310 or mja:MJ_1025 or dho:Dia5BBH33_14510 or tlt:OCC_05686 or mif:Metin_1014 or mfe:Mefer_1194 or ciu:G4D55_09450

13. Cysteine Synthase, EC 2.5.1.47, 2.5.1.65
   H2S + O-Acetyl-L-serine -> Acetate + L-Cysteine  (cytosol)
   Genes: pfla:Pflav_073950 or cbut:ATN24_11125 or csh:Closa_2227

14. O-Acetyl-L-Homoserine Succinate-Lyase (Adding Cysteine), EC 2.5.1.48
   L-Cysteine + O-Acetyl-L-homoserine -> Acetate + H+ + Cystathionine  (cytosol)
   Genes: med:MELS_1685 or cgv:CGLAU_09920

15. O-Acetyl-L-Homoserine:Hydrogen Sulfide S-(3-Amino-3-Carboxypropyl)Transferase, EC 2.5.1.49, 4.2.99.10
   H2S + O-Acetyl-L-homoserine -> Acetate + Homocysteine  (cytosol)
   Genes: csci:HDCHBGLK_02428 or csh:Closa_1708 or lacy:A4V08_29760

16. ADENOSYLHOMOCYSTEINASE-RXN, EC 3.3.1.1
   H2O + S-Adenosyl-homocysteine <-> Homocysteine + Adenosine  (cytosol)
   Genes: stl:stu0293

17. S-Adenosyl-L-methionine:L-homocysteine S-methyltransferase, EC 2.1.1.10
   S-Adenosyl-L-methionine + Homocysteine -> S-Adenosyl-homocysteine + L-Methionine + H+  (cytosol)
   Genes: gsk:KN400_1300

18. DNA (cytosine-5-)-methyltransferase, EC 2.1.1.37
   DNA cytosine + S-Adenosyl-L-methionine <-> DNA 5-methylcytosine + S-Adenosyl-homocysteine + H+  (cytosol)
   Genes: amij:EQM06_00700 or aeq:AEQU_2084 or gle:CJD39_08640 or pjd:Pjdr2_1600 or echg:FY206_05140 or anr:Ana3638_05625 or sgq:SGLAD_v1c04160 or lsn:LSA_1p00140 or rto:RTO_14860 or hpi:hp908_0057 or dsw:QR90_05065 or heg:HPGAM_00275 or rim:ROI_11980

19. S-Adenosyl-L-homocysteine homocysteinylribohydrolase, EC 3.2.2.9
   H2O + S-Adenosyl-homocysteine <-> S-Ribosylhomocysteine + Adenine  (cytosol)
   Genes: csh:Closa_0055

20. 5'-methylthioadenosine nucleosidase, EC 3.2.2.16, 3.2.2.9
   H2O + 5-Methylthioadenosine <-> 5-Methylthio-D-ribose + Adenine  (cytosol)
   Genes: csh:Closa_0055

21. S-(5-deoxy-D-ribos-5-yl)-L-homocysteine homocysteine-lyase[(4S)-4,5-dihydroxypentan-2,3-dione-forming], EC 4.4.1.21
   S-Ribosylhomocysteine -> N-(3-Oxododecanoyl)homoserine lactone + Homocysteine  (cytosol)
   Genes: csh:Closa_4109

22. Methionine Adenosyltransferase, EC 2.5.1.6
   H2O + ATP + L-Methionine -> Phosphate + PPi + S-Adenosyl-L-methionine + H+  (cytosol)
   Genes: csh:Closa_3979

23. (R)-2-Hydroxyacid:NAD+ oxidoreductase, EC 1.1.1.272, 1.1.1.310
   (S)-3-Sulfolactate + NAD <-> NADH + H+ + 3-Sulfopyruvate  (cytosol)
   Genes: sna:Snas_1558

24. Acetyl-CoA:L-homoserine O-acetyltransferase, EC 2.3.1.31
   Acetyl-CoA + L-Homoserine -> O-Acetyl-L-homoserine + CoA  (cytosol)
   Genes: mew:MSWAN_0997 or csh:Closa_3314

25. L-Serine hydro-lyase (deaminating), EC 4.3.1.17
   L-Serine <-> Dehydroalanine + H2O  (cytosol)
   Genes: fpr:FP2_25680 or fpr:FP2_25670

26. Serine Acetyltransferase, EC 2.3.1.30
   Acetyl-CoA + L-Serine <-> CoA + O-Acetyl-L-serine  (cytosol)
   Genes: mrm:A7982_00174 or csh:Closa_0381

27. 3-Mercaptolactate:NAD+ oxidoreductase, EC 1.1.1.27
   3-Mercaptolactate + NAD <-> NADH + H+ + Mercaptopyruvate  (cytosol)
   Genes: rgn:RGna_09990 or csh:Closa_1306

28. 5-Methylthio-5-deoxy-D-ribose-1-phosphate ketol-isomerase, EC 5.3.1.23
   methylthioribose-1-phosphate <-> methylthioribulose-1-phosphate  (cytosol)
   Genes: cby:CLM_1427 or taf:THA_488